Galactose metabolism in Lacticaseibacillus casei 21/1
Subsystem of Lactobacillus casei 21/1 (Tjmoutinho/Lactobacillus), a genome-scale metabolic model of Lacticaseibacillus casei 21/1. It holds 15 reactions and 26 genes.
The model file names no subsystems; reactions are grouped by the subsystem or pathway that their identifiers have in BiGG, VMH, KEGG or MetaCyc, so a group may be only a fragment of its pathway.

reaction | equation | compartment | EC | gene rule | PMID
D-Galactonate hydro-lyase | D-Galactonate => H2O + 2-Dehydro-3-deoxy-D-galactonate | cytosol | 4.2.1.6 | (1051651_._3_._peg_._2737 or 1051651_._3_._peg_._3214) or (1051651_._3_._peg_._2737 or 1051651_._3_._peg_._3214) | -
UDPglucose 4-epimerase | UDP-glucose <=> UDP-galactose | cytosol | 5.1.3.2 | 1051651_._3_._peg_._2007 or 1051651_._3_._peg_._674 | -
UTP:alpha-D-galactose-1-phosphate uridylyltransferase | UTP + D-Galactose 1-phosphate <=> PPi + UDP-galactose | cytosol | 2.7.7.10 | 1051651_._3_._peg_._675 | -
D-Galactose 6-phosphate ketol-isomerase | 6-Phospho-D-galactose <=> D-Tagatose 6-phosphate | cytosol | 5.3.1.26 | 1051651_._3_._peg_._688 or 1051651_._3_._peg_._687 | -
UTP:D-Tagatose 6-phosphate 1-phosphotransferase | UTP + D-Tagatose 6-phosphate <=> UDP + H+ + D-Tagatose 1,6-biphosphate | cytosol | 2.7.1.11 | 1051651_._3_._peg_._1244 | -
CTP:D-Tagatose 6-phosphate 1-phosphotransferase | CTP + D-Tagatose 6-phosphate <=> H+ + CDP + D-Tagatose 1,6-biphosphate | cytosol | 2.7.1.11 | 1051651_._3_._peg_._1244 | -
ATP:D-tagatose-6-phosphate 1-phosphotransferase | ATP + D-Tagatose 6-phosphate <=> ADP + H+ + D-Tagatose 1,6-biphosphate | cytosol | 2.7.1.11, 2.7.1.144, 2.7.1.56 | ((1051651_._3_._peg_._2730 or 1051651_._3_._peg_._377 or 1051651_._3_._peg_._685) and 1051651_._3_._peg_._1392) or 1051651_._3_._peg_._1406 or 1051651_._3_._peg_._1244 or 1051651_._3_._peg_._673 | -
ITP:D-Tagatose 6-phosphate 1-phosphotransferase | ITP + D-Tagatose 6-phosphate <=> H+ + IDP + D-Tagatose 1,6-biphosphate | cytosol | 2.7.1.11 | 1051651_._3_._peg_._1244 | -
D-tagatose 1,6-bisphosphate D-glyceraldehyde-3-phosphate-lyase (glycerone-phosphate-forming) | D-Tagatose 1,6-biphosphate <=> Glycerone-phosphate + Glyceraldehyde3-phosphate | cytosol | 4.1.2.40 | 1051651_._3_._peg_._2661 or 1051651_._3_._peg_._686 | -
a-galactosidase (stachyose) | H2O + Stachyose => Galactose + Melitose | cytosol | 3.2.1.22 | 1051651_._3_._peg_._1065 or 1051651_._3_._peg_._2143 | -
melibiose galactohydrolase | H2O + Melibiose <=> D-Glucose + Galactose | cytosol | 3.2.1.22 | 1051651_._3_._peg_._1065 or 1051651_._3_._peg_._2143 | -
ATP:D-galactose 1-phosphotransferase | ATP + Galactose <=> ADP + H+ + D-Galactose 1-phosphate | cytosol | 2.7.1.6 | 1051651_._3_._peg_._673 | -
Raffinose galactohydrolase | H2O + Melitose => Sucrose + Galactose | cytosol | 3.2.1.22 | 1051651_._3_._peg_._1065 or 1051651_._3_._peg_._2143 | -
sucrose glucohydrolase | H2O + Sucrose => D-Glucose + D-Fructose | cytosol | 3.2.1.10, 3.2.1.20, 3.2.1.48 | (1051651_._3_._peg_._2760 or 1051651_._3_._peg_._2761 or 1051651_._3_._peg_._981 or 1051651_._3_._peg_._992) or (1051651_._3_._peg_._113 or 1051651_._3_._peg_._2749) or (1051651_._3_._peg_._1858 or 1051651_._3_._peg_._2923) | -
rxn03838 | H2O + Manninotriose => Galactose + Melibiose | cytosol | 3.2.1.22 | 1051651_._3_._peg_._1065 or 1051651_._3_._peg_._2143 | -